One subsystem of 291645.0 (lanl/friendlyNets), a genome-scale metabolic model of Bacteroides nordii: 12 reactions and 10 genes.
The model file names no subsystems; reactions are grouped by the subsystem or pathway that their identifiers have in BiGG, VMH, KEGG or MetaCyc, so a group may be only a fragment of its pathway.

1. L-Tyrosine:2-oxoglutarate aminotransferase, EC 2.6.1.1, 2.6.1.5, 2.6.1.57
   2-Oxoglutarate + L-Tyrosine <=> L-Glutamate + p-hydroxyphenylpyruvate  (cytosol)
   Genes: WP_002562574.1 or WP_002562574.1 or WP_234130077.1 or K8P02_RS21570 [WP_002559157.1] or WP_002562574.1 or WP_007484896.1

2. Chorismate hydroxymutase, EC 5.4.4.2, 5.4.99.6
   Chorismate <=> Isochorismate  (cytosol)
   Genes: WP_229032253.1 or WP_229032253.1

3. 2-succinyl-5-enolpyruvyl-6-hydroxy-3-cyclohexene-1-carboxylate synthase, EC 2.2.1.9
   Isochorismate + 2-Oxoglutarate + H+ => 2-Succinyl-5-enolpyruvyl-6-hydroxy-3-cyclohexene-1-carboxylate + CO2  (cytosol)
   Genes: WP_234130504.1

4. 2-succinyl-6-hydroxy-2,4-cyclohexadiene-1-carboxylate synthase, EC 4.2.99.20
   2-Succinyl-5-enolpyruvyl-6-hydroxy-3-cyclohexene-1-carboxylate => Pyruvate + SHCHC  (cytosol)

5. (1R,6R)-6-hydroxy-2-succinylcyclohexa-2,4-diene-1-carboxylate hydrolyase (2-succinylbenzoate-forming), EC 4.2.1.113
   SHCHC => H2O + Succinylbenzoate  (cytosol)
   Genes: WP_195351012.1

6. O-Succinylbenzoate:CoA ligase (AMP-forming), EC 6.2.1.26
   Succinylbenzoate + ATP + CoA => PPi + AMP + H+ + Succinylbenzoyl-CoA  (cytosol)
   Genes: WP_007484744.1

7. 4-(2-carboxyphenyl)-4-oxobutanoyl-CoA dehydratase (cyclizing), EC 4.1.3.36
   H+ + Succinylbenzoyl-CoA => 1,4-Dihydroxy-2-naphthoyl-CoA + H2O  (cytosol)
   Genes: WP_002561903.1

8. chorismate pyruvate-lyase (4-hydroxybenzoate-forming), EC 4.1.3.40
   Chorismate => 4-Hydroxybenzoate + Pyruvate  (cytosol)

9. all-trans-octaprenyl-diphosphate:4-hydroxybenzoate 3-octaprenyltransferase, EC 2.5.1.-, 2.5.1.39
   4-Hydroxybenzoate + Farnesylfarnesylgeraniol => 3-Octaprenyl-4-hydroxybenzoate + PPi + H+  (cytosol)

10. rxn03396, EC 1.14.13.-
   2-Octaprenyl-6-methoxyphenol + NADPH + O2 => H2O + NADP + H+ + 2-Octaprenyl-6-methoxy-1,4-benzoquinone  (cytosol)

11. rxn03397_c0, EC 2.1.1.201
   2-Octaprenyl-6-methoxy-1,4-benzoquinone + S-Adenosyl-L-methionine => 2-Octaprenyl-3-methyl-6-methoxy-1,4-benzoquinone + S-Adenosyl-homocysteine + H+  (cytosol)
   Genes: ubiE [WP_007484184.1]

12. 2-Octaprenyl-3-methyl-6-methoxy-1,4-benzoquinone ,NADPH2:oxygen oxidoreductase, EC 1.14.13.-
   NADPH + O2 + H+ + 2-Octaprenyl-3-methyl-6-methoxy-1,4-benzoquinone => 2-Octaprenyl-3-methyl-5-hydroxy-6-methoxy-1,4-benzoquinone + H2O + NADP  (cytosol)

Genes: ubiE, WP_002562574.1, WP_234130077.1, K8P02_RS21570, WP_007484896.1, WP_234130504.1, WP_002561903.1, WP_007484744.1, WP_229032253.1, WP_195351012.1

Subsystem: Ubiquinone and other terpenoid-quinone biosynthesis